# Biosynthesis of nucleotide sugars - Lactococcus lactis subsp. cremoris UC509.9
KEGG pathway lli01250
Organism: Lactococcus lactis subsp. cremoris UC509.9 (Prokaryotes > Bacteria > Bacilli > Lactococcus)
The steps and any description are KEGG's general ones. This genome's genes are matched to them by orthology.
Class: Pathway map

[UDP-MurNAc biosynthesis, Fru-6P => UDP-MurNAc (module M00995, complete in this genome)]
1. D-Fructose 6-phosphate => D-Glucosamine 6-phosphate. L-Glutamine + D-Fructose 6-phosphate <=> L-Glutamate + D-Glucosamine 6-phosphate (R00768, EC 2.6.1.16). Catalysed by glutamine---fructose-6-phosphate transaminase (isomerizing): glmS (uc509_1058).
2. D-Glucosamine 6-phosphate => alpha-D-Glucosamine 1-phosphate. alpha-D-Glucosamine 1-phosphate <=> D-Glucosamine 6-phosphate (R02060, EC 5.4.2.10). Catalysed by phosphoglucosamine mutase: glmM (uc509_0459).
3. alpha-D-Glucosamine 1-phosphate => N-Acetyl-alpha-D-glucosamine 1-phosphate. Acetyl-CoA + alpha-D-Glucosamine 1-phosphate <=> CoA + N-Acetyl-alpha-D-glucosamine 1-phosphate (R05332, EC 2.3.1.157). Catalysed by bifunctional UDP-N-acetylglucosamine pyrophosphorylase / glucosamine-1-phosphate N-acetyltransferase: glmU (uc509_1845).
4. N-Acetyl-alpha-D-glucosamine 1-phosphate => UDP-N-acetyl-alpha-D-glucosamine. UTP + N-Acetyl-alpha-D-glucosamine 1-phosphate <=> Diphosphate + UDP-N-acetyl-alpha-D-glucosamine (R00416, EC 2.7.7.23). Catalysed by bifunctional UDP-N-acetylglucosamine pyrophosphorylase / glucosamine-1-phosphate N-acetyltransferase: glmU.
5. UDP-N-acetyl-alpha-D-glucosamine => UDP-N-acetyl-3-(1-carboxyvinyl)-D-glucosamine. Phosphoenolpyruvate + UDP-N-acetyl-alpha-D-glucosamine <=> UDP-N-acetyl-3-(1-carboxyvinyl)-D-glucosamine + Orthophosphate (R00660, EC 2.5.1.7). Catalysed by UDP-N-acetylglucosamine 1-carboxyvinyltransferase: murA1 (uc509_0322), murA1 (uc509_0548).
6. UDP-N-acetyl-3-(1-carboxyvinyl)-D-glucosamine => UDP-N-acetylmuramate. UDP-N-acetylmuramate + NAD+ <=> UDP-N-acetyl-3-(1-carboxyvinyl)-D-glucosamine + NADH + H+ (R03191, EC 1.3.1.98). Catalysed by UDP-N-acetylmuramate dehydrogenase: murB (uc509_1178). Alternatively: UDP-N-acetylmuramate + NADP+ <=> UDP-N-acetyl-3-(1-carboxyvinyl)-D-glucosamine + NADPH + H+ (R03192, EC 1.3.1.98). Catalysed by UDP-N-acetylmuramate dehydrogenase: murB.

[dTDP-L-Rha biosynthesis, Glc-1P => dTDP-L-Rha (module M00793, complete in this genome)]
1. D-Glucose 1-phosphate => dTDP-glucose. dTTP + D-Glucose 1-phosphate <=> Diphosphate + dTDP-glucose (R02328, EC 2.7.7.24). Catalysed by glucose-1-phosphate thymidylyltransferase: rmlA (uc509_0189).
2. dTDP-glucose => dTDP-4-oxo-6-deoxy-D-glucose. dTDP-glucose <=> dTDP-4-oxo-6-deoxy-D-glucose + H2O (R06513, EC 4.2.1.46). Catalysed by dTDP-glucose 4,6-dehydratase: rmlB (uc509_0193).
3. dTDP-4-oxo-6-deoxy-D-glucose <=> dTDP-4-dehydro-beta-L-rhamnose (R06514, EC 5.1.3.13). Catalysed by dTDP-4-dehydrorhamnose 3,5-epimerase: rmlC (uc509_0191).
4. dTDP-4-dehydro-beta-L-rhamnose => dTDP-L-rhamnose. dTDP-L-rhamnose + NADP+ <=> dTDP-4-dehydro-beta-L-rhamnose + NADPH + H+ (R02777, EC 1.1.1.133). Catalysed by dTDP-4-dehydrorhamnose reductase: rmlD (uc509_0195).

[UDP-Gal biosynthesis, Gal => UDP-Gal (module M00554, complete in this genome)]
1. alpha-D-Galactose => alpha-D-Galactose 1-phosphate. ATP + alpha-D-Galactose <=> ADP + alpha-D-Galactose 1-phosphate (R01092, EC 2.7.1.6). Catalysed by galactokinase: galK (uc509_1947).
2. alpha-D-Galactose 1-phosphate => UDP-alpha-D-galactose. UDP-glucose + alpha-D-Galactose 1-phosphate <=> D-Glucose 1-phosphate + UDP-alpha-D-galactose (R00955, EC 2.7.7.12). Catalysed by UDPglucose--hexose-1-phosphate uridylyltransferase: galT (uc509_1946).

[UDP-Glc biosynthesis, Glc => UDP-Glc (module M00549, partly present)]
1. alpha-D-Glucose => alpha-D-Glucose 6-phosphate. ATP + alpha-D-Glucose <=> ADP + alpha-D-Glucose 6-phosphate (R01786, EC 2.7.1.2). Catalysed by glucokinase: glk (uc509_1996).
2. alpha-D-Glucose 6-phosphate => D-Glucose 1-phosphate. Reaction R00959. No gene is listed for this step.
3. D-Glucose 1-phosphate => UDP-glucose. UTP + D-Glucose 1-phosphate <=> Diphosphate + UDP-glucose (R00289, EC 2.7.7.9). Catalysed by UTP--glucose-1-phosphate uridylyltransferase: galU (uc509_1353).

[GDP-DDmanHep biosynthesis, sedoheptulose-7P => GDP-DDmanHep (module M01028, partly present)]
1. Sedoheptulose 7-phosphate <=> D-glycero-alpha-D-manno-Heptose 7-phosphate (R09769, EC 5.3.1.28). Catalysed by D-sedoheptulose 7-phosphate isomerase: gmhA (uc509_2045).
2. D-glycero-alpha-D-manno-Heptose 7-phosphate => D-glycero-alpha-D-manno-Heptose 1,7-bisphosphate. Reaction R09770. No gene is listed for this step.
3. D-glycero-alpha-D-manno-Heptose 1,7-bisphosphate => D-glycero-alpha-D-manno-Heptose 1-phosphate. D-glycero-alpha-D-manno-Heptose 1,7-bisphosphate + H2O <=> D-glycero-alpha-D-manno-Heptose 1-phosphate + Orthophosphate (R09771, EC 3.1.3.83). Catalysed by D-glycero-D-manno-heptose 1,7-bisphosphate phosphatase: uc509_2044.
4. D-glycero-alpha-D-manno-Heptose 1-phosphate => GDP-D-glycero-alpha-D-manno-heptose. Reaction R09772. No gene is listed for this step.

[Further reactions]
- Sedoheptulose 7-phosphate <=> D-glycero-beta-D-manno-Heptose 7-phosphate (R05645, EC 5.3.1.28). Catalysed by D-sedoheptulose 7-phosphate isomerase: gmhA.
- D-glycero-beta-D-manno-Heptose 1,7-bisphosphate => D-glycero-beta-D-manno-Heptose 1-phosphate. D-glycero-beta-D-manno-Heptose 1,7-bisphosphate + H2O <=> D-glycero-beta-D-manno-Heptose 1-phosphate + Orthophosphate (R05647, EC 3.1.3.82). Catalysed by D-glycero-D-manno-heptose 1,7-bisphosphate phosphatase: uc509_2044.
- D-Fructose 6-phosphate <=> D-Mannose 6-phosphate. D-Mannose 6-phosphate <=> D-Fructose 6-phosphate (R00772, EC 5.3.1.8). Catalysed by mannose-6-phosphate isomerase: pmi (uc509_0782).
- UDP-N-acetyl-alpha-D-glucosamine <=> UDP-N-acetyl-D-mannosamine (R00420, EC 5.1.3.14). Catalysed by UDP-N-acetylglucosamine 2-epimerase (non-hydrolysing): uc509_1272.
- UDP-glucose <=> UDP-alpha-D-galactose (R00291, EC 5.1.3.2). Catalysed by UDP-glucose 4-epimerase: uc509_1772, galE (uc509_1945).
- D-Glucose 1-phosphate => ADP-glucose. ATP + D-Glucose 1-phosphate <=> Diphosphate + ADP-glucose (R00948, EC 2.7.7.27). Catalysed by glucose-1-phosphate adenylyltransferase: glgD (uc509_0690), glgD (uc509_0691).
- alpha-D-Glucose 6-phosphate <=> D-Fructose 6-phosphate (R13199, EC 5.3.1.9). Catalysed by glucose-6-phosphate isomerase: pgi (uc509_2145).
- D-Fructose => D-Fructose 6-phosphate. ATP + D-Fructose <=> ADP + D-Fructose 6-phosphate (R00760, EC 2.7.1.4). Catalysed by fructokinase: scrK (uc509_1453).

[Modules complete in this genome]
- UDP-Gal biosynthesis, Gal => UDP-Gal (M00554)
- dTDP-L-Rha biosynthesis, Glc-1P => dTDP-L-Rha (M00793)
- UDP-GlcNAc biosynthesis, prokaryotes, Fru-6P => UDP-GlcNAc (M00909)
- UDP-MurNAc biosynthesis, Fru-6P => UDP-MurNAc (M00995)
